L-methionine biosynthesis II (plants) in an organism or community that the file does not name
Subsystem of GCF_000203855.3_ASM20385v3_genomic (zimmmermann-kogadeeva-group/GEMsembler), a genome-scale metabolic model of an organism or community that the file does not name. It holds 19 reactions and 10 genes.

1. ATP:L-homoserine O-phosphotransferase, EC 2.7.1.39
   ATP + L-Homoserine -> H+ + ADP + O-Phospho-L-homoserine  (cytosol)
   Genes: NC_004567.2_530754_531620

2. O-phosphorylhomoserine:selenocysteine Se-(3-amino-3-carboxypropyl)transferase, EC 2.5.1.48
   O-Phospho-L-homoserine + Selenocysteine -> Phosphate + Selenocystathionine  (cytosol)
   Genes: NC_004567.2_230762_229632 or NC_004567.2_2346470_2345352

3. Selenocystathionine L-homocysteine-lyase (deaminating), EC 4.4.1.13, 4.4.1.6, 4.4.1.8
   H2O + Selenocystathionine -> Pyruvate + NH3 + Selenohomocysteine  (cytosol)
   Genes: NC_004567.2_2447053_2445860 or NC_004567.2_3133074_3131914 or NC_004567.2_230756_229623 or NC_004567.2_2568684_2567560 or NC_004567.2_2346458_2345367 or NC_004567.2_2264337_2263063

4. L-Cystine L-Cysteine-lyase (deaminating), EC 4.4.1.13, 4.4.1.6, 4.4.1.8
   H2O + L-Cystine <-> Pyruvate + NH3 + Thiocysteine  (cytosol)
   Genes: NC_004567.2_2447053_2445860 or NC_004567.2_3133074_3131914 or NC_004567.2_230756_229623 or NC_004567.2_2568684_2567560 or NC_004567.2_2346458_2345367 or NC_004567.2_2264337_2263063

5. 5-methyltetrahydropteroyltri-L-glutamate:L-selenohomocysteine Se-methyltransferase, EC 2.1.1.14
   5-Methyltetrahydropteroyltri-L-glutamate + Selenohomocysteine <-> Tetrahydropteroyltri-L-glutamate + Selenomethionine  (cytosol)
   Genes: NC_004567.2_1260049_1257788

6. O-Acetylhomoserine succinate-lyase (adding cysteine), EC 2.5.1.48
   Selenocysteine + O-Acetylhomoserine <-> H+ + Acetate + Selenocystathionine  (cytosol)
   Genes: NC_004567.2_230762_229632 or NC_004567.2_2346470_2345352

7. O-Acetyl-L-homoserine succinate-lyase (adding cysteine), EC 2.5.1.48
   O-Acetyl-L-homoserine + L-Cysteine <-> H+ + Acetate + Cystathionine  (cytosol)
   Genes: NC_004567.2_230762_229632 or NC_004567.2_2346470_2345352

8. Cystathionine L-homocysteine-lyase (deaminating), EC 4.4.1.13, 4.4.1.6, 4.4.1.8
   H2O + Cystathionine -> Pyruvate + NH3 + Homocysteine  (cytosol)
   Genes: NC_004567.2_2447053_2445860 or NC_004567.2_3133074_3131914 or NC_004567.2_230756_229623 or NC_004567.2_2568684_2567560 or NC_004567.2_2346458_2345367 or NC_004567.2_2264337_2263063

9. 5-Methyltetrahydropteroyltri-L-glutamate:L-homocysteine S-methyltransferase, EC 2.1.1.14
   Homocysteine + 5-Methyltetrahydropteroyltri-L-glutamate -> L-Methionine + Tetrahydropteroyltri-L-glutamate  (cytosol)
   Genes: NC_004567.2_1260049_1257788

10. O4-succinyl-L-homoserine:hydrogen sulfide S-(3-amino-3-carboxypropyl)transferase, EC 2.5.1.48
   H2S + O-Succinyl-L-homoserine <-> Homocysteine + Succinate  (cytosol)
   Genes: NC_004567.2_230762_229632 or NC_004567.2_2346470_2345352

11. O-Succinyl-L-homoserine succinate-lyase (adding cysteine), EC 2.5.1.48
   H+ + Succinate + Cystathionine <-> L-Cysteine + O-Succinyl-L-homoserine  (cytosol)
   Genes: NC_004567.2_230762_229632 or NC_004567.2_2346470_2345352

12. L-Cysteine hydrogen-sulfide-lyase (deaminating; pyruvate-forming), EC 4.4.1.13, 4.4.1.6, 4.4.1.8
   H2O + L-Cysteine -> H+ + Pyruvate + NH3 + H2S  (cytosol)
   Genes: NC_004567.2_2447053_2445860 or NC_004567.2_3133074_3131914 or NC_004567.2_230756_229623 or NC_004567.2_2568684_2567560 or NC_004567.2_2346458_2345367 or NC_004567.2_2264337_2263063

13. O-Succinyl-L-homoserine succinate-lyase (adding cysteine), EC 2.5.1.48
   L-Cysteine + O-Succinyl-L-homoserine <-> H+ + Succinate + (2R)-2-azaniumyl-4-{[(2R)-2-azaniumyl-2-carboxylatoethyl]sulfanyl}butanoate  (cytosol)
   Genes: NC_004567.2_230762_229632 or NC_004567.2_2346470_2345352

14. O4-succinyl-L-homoserine:L-selenocysteine Se-(3-amino-3-carboxypropyl)transferase, EC 2.5.1.48
   Selenocysteine + O-Succinylhomoserine <-> H+ + Succinate + Selenocystathionine  (cytosol)
   Genes: NC_004567.2_230762_229632 or NC_004567.2_2346470_2345352

15. O-phosphorylhomoserine:selenocysteine Se-(3-amino-3-carboxypropyl)transferase, EC 2.5.1.48
   Selenocysteine + O-Phosphorylhomoserine <-> Phosphate + H+ + Selenocystathionine  (cytosol)
   Genes: NC_004567.2_230762_229632 or NC_004567.2_2346470_2345352

16. L-cystathionine L-homocysteine-lyase (deaminating; pyruvate-forming), EC 4.4.1.13, 4.4.1.6, 4.4.1.8
   H2O + (2R)-2-azaniumyl-4-{[(2R)-2-azaniumyl-2-carboxylatoethyl]sulfanyl}butanoate -> Pyruvate + NH3 + Homocysteine  (cytosol)
   Genes: NC_004567.2_2447053_2445860 or NC_004567.2_3133074_3131914 or NC_004567.2_230756_229623 or NC_004567.2_2568684_2567560 or NC_004567.2_2346458_2345367 or NC_004567.2_2264337_2263063

17. O-succinylhomoserine lyase (methanethiol), EC 2.5.1.48
   MTTL + O-Succinyl-L-homoserine -> H+ + L-Methionine + Succinate  (cytosol)
   Genes: NC_004567.2_230762_229632 or NC_004567.2_2346470_2345352

18. S-Alkyl-L-cysteine alkylthiol-lyase (deaminating), EC 4.4.1.13, 4.4.1.6, 4.4.1.8
   H2O + H+ + S-Alkyl-L-cysteine -> Pyruvate + NH3 + Alkyl thiol  (cytosol)
   Genes: NC_004567.2_2447053_2445860 or NC_004567.2_3133074_3131914 or NC_004567.2_230756_229623 or NC_004567.2_2568684_2567560 or NC_004567.2_2346458_2345367 or NC_004567.2_2264337_2263063

19. RS-CH2-CH(NH3+)COO- thiol-lyase (deaminating), EC 4.4.1.13, 4.4.1.6, 4.4.1.8
   H2O + H+ + S-Aryl-L-cysteine -> Pyruvate + NH3 + RSH  (cytosol)
   Genes: NC_004567.2_2447053_2445860 or NC_004567.2_3133074_3131914 or NC_004567.2_230756_229623 or NC_004567.2_2568684_2567560 or NC_004567.2_2346458_2345367 or NC_004567.2_2264337_2263063